A KEGG organism pathway
Organism: Campylobacter jejuni subsp. doylei 269.97 (Prokaryotes > Bacteria > Campylobacterota > Campylobacter)
Derived from the reference map by orthology, which does not show that the pathway is active here.

Genes
- nth (JJD26997_1074): endonuclease III [K10773; EC 3.2.2.-, 4.2.99.18]
- ung (JJD26997_0093): uracil-DNA glycosylase [K03648; EC 3.2.2.27]
- mutY (JJD26997_1974): A/G-specific adenine glycosylase [K03575; EC 3.2.2.31]
- JJD26997_0818: conserved hypothetical protein [K21929; EC 3.2.2.27]
- xth (JJD26997_0254): exodeoxyribonuclease III [K01142; EC 3.1.11.2]
- recJ (JJD26997_0030): single-stranded-DNA-specific exonuclease RecJ [K07462; EC 3.1.-.-]
- ligA (JJD26997_1083): DNA ligase, NAD-dependent [K01972; EC 6.5.1.2]

The pathway described above: Base excision repair - Campylobacter jejuni subsp. doylei 269.97
KEGG pathway cjd03410
Class: Genetic Information Processing > Replication and repair

Base excision repair (BER) is the predominant DNA damage repair pathway for the processing of small base lesions, derived from oxidation and alkylation damages. BER is normally defined as DNA repair initiated by lesion-specific DNA glycosylases and completed by either of the two sub-pathways: short-patch BER where only one nucleotide is replaced and long-patch BER where 2-13 nucleotides are replaced. Each sub-pathway of BER relies on the formation of protein complexes that assemble at the site of the DNA lesion and facilitate repair in a coordinated fashion. This process of complex formation appears to provide an increase in specificity and efficiency to the BER pathway, thereby facilitating the maintenance of genome integrity by preventing the accumulation of highly toxic repair intermediates.
